v1 (niazchebuet/mazie_CH): Glycerophospholipid metabolism (part 2 of 2)
Organism: Zea mays
116 reactions and 56 genes.
The model file names no subsystems; reactions are grouped by the subsystem or pathway that their identifiers have in BiGG, VMH, KEGG or MetaCyc, so a group may be only a fragment of its pathway.

83. Acyl-CoA 1-acyl-sn-glycero-3-phosphocholine O-acyltransferase
   Acyl-CoA + 1-Acyl-Sn-Glycero-3-Phosphocholine -> CoA + Phosphatidylcholine  ( Mesophyll mitochondria)
   Genes: LOC100193648 [GRMZM2G096010]

84. Phosphatidylcholine phosphatidohydrolase
   H2O + Phosphatidylcholine -> Choline + L-Phosphatidate  ( Mesophyll mitochondria)
   Genes: LOC103647433 [GRMZM2G159125] or LOC100501678 [GRMZM2G133943] or LOC103630236 [GRMZM2G066485] or LOC100280155 [GRMZM2G061969] or LOC100217111 [GRMZM2G140811] or LOC103647629 [GRMZM2G108912] or LOC100279815 [GRMZM2G442551] or GRMZM2G019029 or LOC100272416 [GRMZM2G343588] or GRMZM2G158008 or LOC103630082 [GRMZM2G043340] or LOC103630082 [GRMZM2G438378] or LOC103626543 [GRMZM5G865943] or LOC542702 [PLD1] or LOC103647321 [GRMZM2G145944] or LOC103630917 [GRMZM2G312438] or LOC100280265 [GRMZM2G179792]

85. Acyl-CoA 2-acyl-sn-glycero-3-phosphocholine O-acyltransferase
   Acyl-CoA + 2-Acyl-Sn-Glycero-3-Phosphocholine <-> CoA + Phosphatidylcholine  ( Bundle sheath cytosol)

86. Phosphatidylcholine phosphatidohydrolase
   H2O + Phosphatidylcholine -> Choline + L-Phosphatidate  ( Bundle sheath cytosol)
   Genes: LOC103647433 [GRMZM2G159125] or LOC100501678 [GRMZM2G133943] or LOC103630236 [GRMZM2G066485] or LOC100280155 [GRMZM2G061969] or LOC100217111 [GRMZM2G140811] or LOC103647629 [GRMZM2G108912] or LOC100279815 [GRMZM2G442551] or GRMZM2G019029 or LOC100272416 [GRMZM2G343588] or GRMZM2G158008 or LOC103630082 [GRMZM2G043340] or LOC103630082 [GRMZM2G438378] or LOC103626543 [GRMZM5G865943] or LOC542702 [PLD1] or LOC103647321 [GRMZM2G145944] or LOC103630917 [GRMZM2G312438] or LOC100280265 [GRMZM2G179792]

87. Phosphatidylcholine sterol O-acyltransferase
   Phosphatidylcholine + Sterol <-> 1-Acyl-Sn-Glycero-3-Phosphocholine + Steryl Ester  ( Bundle sheath cytosol)
   Genes: LOC100284667 [GRMZM2G152895] or GRMZM2G088291 or LOC100284667 [GRMZM2G152895] or LOC100191489 [GRMZM2G095763] or LOC100284667 [GRMZM2G152895] or AC234154.1_FGP008 or LOC100284667 [GRMZM2G152895] or LOC100384378 [GRMZM2G376595] or LOC100284667 [GRMZM2G152895] or LOC103649606 [GRMZM2G035256] or LOC100284667 [GRMZM2G152895] or LOC100280003 [GRMZM2G034534] or LOC100284667 [GRMZM2G152895] or LOC100384087 [GRMZM2G007157] or LOC100284667 [GRMZM2G152895] or GRMZM2G042677 or LOC100284667 [GRMZM2G152895] or GRMZM2G041369 or LOC100284667 [GRMZM2G152895] or LOC103647285 [GRMZM2G044472] or LOC100284667 [GRMZM2G152895] or LOC100274532 [GRMZM2G352855] or LOC100284667 [GRMZM2G152895] or LOC100273525 [GRMZM2G061885] or LOC100284667 [GRMZM2G152895] or LOC103644849 [GRMZM2G058630] or LOC100284667 [GRMZM2G152895] or GRMZM2G082633 or GRMZM2G088291 or LOC100191489 [GRMZM2G095763] or GRMZM2G088291 or AC234154.1_FGP008 or GRMZM2G088291 or LOC100384378 [GRMZM2G376595] or GRMZM2G088291 or LOC103649606 [GRMZM2G035256] or GRMZM2G088291 or LOC100280003 [GRMZM2G034534] or GRMZM2G088291 or LOC100384087 [GRMZM2G007157] or GRMZM2G088291 or GRMZM2G042677 or GRMZM2G088291 or GRMZM2G041369 or GRMZM2G088291 or LOC103647285 [GRMZM2G044472] or GRMZM2G088291 or LOC100274532 [GRMZM2G352855] or GRMZM2G088291 or LOC100273525 [GRMZM2G061885] or GRMZM2G088291 or LOC103644849 [GRMZM2G058630] or GRMZM2G088291 or GRMZM2G082633 or LOC100191489 [GRMZM2G095763] or AC234154.1_FGP008 or LOC100191489 [GRMZM2G095763] or LOC100384378 [GRMZM2G376595] or LOC100191489 [GRMZM2G095763] or LOC103649606 [GRMZM2G035256] or LOC100191489 [GRMZM2G095763] or LOC100280003 [GRMZM2G034534] or LOC100191489 [GRMZM2G095763] or LOC100384087 [GRMZM2G007157] or LOC100191489 [GRMZM2G095763] or GRMZM2G042677 or LOC100191489 [GRMZM2G095763] or GRMZM2G041369 or LOC100191489 [GRMZM2G095763] or LOC103647285 [GRMZM2G044472] or LOC100191489 [GRMZM2G095763] or LOC100274532 [GRMZM2G352855] or LOC100191489 [GRMZM2G095763] or LOC100273525 [GRMZM2G061885] or LOC100191489 [GRMZM2G095763] or LOC103644849 [GRMZM2G058630] or LOC100191489 [GRMZM2G095763] or GRMZM2G082633 or AC234154.1_FGP008 or LOC100384378 [GRMZM2G376595] or AC234154.1_FGP008 or LOC103649606 [GRMZM2G035256] or AC234154.1_FGP008 or LOC100280003 [GRMZM2G034534] or AC234154.1_FGP008 or LOC100384087 [GRMZM2G007157] or AC234154.1_FGP008 or GRMZM2G042677 or AC234154.1_FGP008 or GRMZM2G041369 or AC234154.1_FGP008 or LOC103647285 [GRMZM2G044472] or AC234154.1_FGP008 or LOC100274532 [GRMZM2G352855] or AC234154.1_FGP008 or LOC100273525 [GRMZM2G061885] or AC234154.1_FGP008 or LOC103644849 [GRMZM2G058630] or AC234154.1_FGP008 or GRMZM2G082633 or LOC100384378 [GRMZM2G376595] or LOC103649606 [GRMZM2G035256] or LOC100384378 [GRMZM2G376595] or LOC100280003 [GRMZM2G034534] or LOC100384378 [GRMZM2G376595] or LOC100384087 [GRMZM2G007157] or LOC100384378 [GRMZM2G376595] or GRMZM2G042677 or LOC100384378 [GRMZM2G376595] or GRMZM2G041369 or LOC100384378 [GRMZM2G376595] or LOC103647285 [GRMZM2G044472] or LOC100384378 [GRMZM2G376595] or LOC100274532 [GRMZM2G352855] or LOC100384378 [GRMZM2G376595] or LOC100273525 [GRMZM2G061885] or LOC100384378 [GRMZM2G376595] or LOC103644849 [GRMZM2G058630] or LOC100384378 [GRMZM2G376595] or GRMZM2G082633 or LOC103649606 [GRMZM2G035256] or LOC100280003 [GRMZM2G034534] or LOC103649606 [GRMZM2G035256] or LOC100384087 [GRMZM2G007157] or LOC103649606 [GRMZM2G035256] or GRMZM2G042677 or LOC103649606 [GRMZM2G035256] or GRMZM2G041369 or LOC103649606 [GRMZM2G035256] or LOC103647285 [GRMZM2G044472] or LOC103649606 [GRMZM2G035256] or LOC100274532 [GRMZM2G352855] or LOC103649606 [GRMZM2G035256] or LOC100273525 [GRMZM2G061885] or LOC103649606 [GRMZM2G035256] or LOC103644849 [GRMZM2G058630] or LOC103649606 [GRMZM2G035256] or GRMZM2G082633 or LOC100280003 [GRMZM2G034534] or LOC100384087 [GRMZM2G007157] or LOC100280003 [GRMZM2G034534] or GRMZM2G042677 or LOC100280003 [GRMZM2G034534] or GRMZM2G041369 or LOC100280003 [GRMZM2G034534] or LOC103647285 [GRMZM2G044472] or LOC100280003 [GRMZM2G034534] or LOC100274532 [GRMZM2G352855] or LOC100280003 [GRMZM2G034534] or LOC100273525 [GRMZM2G061885] or LOC100280003 [GRMZM2G034534] or LOC103644849 [GRMZM2G058630] or LOC100280003 [GRMZM2G034534] or GRMZM2G082633 or LOC100384087 [GRMZM2G007157] or GRMZM2G042677 or LOC100384087 [GRMZM2G007157] or GRMZM2G041369 or LOC100384087 [GRMZM2G007157] or LOC103647285 [GRMZM2G044472] or LOC100384087 [GRMZM2G007157] or LOC100274532 [GRMZM2G352855] or LOC100384087 [GRMZM2G007157] or LOC100273525 [GRMZM2G061885] or LOC100384087 [GRMZM2G007157] or LOC103644849 [GRMZM2G058630] or LOC100384087 [GRMZM2G007157] or GRMZM2G082633 or GRMZM2G042677 or GRMZM2G041369 or GRMZM2G042677 or LOC103647285 [GRMZM2G044472] or GRMZM2G042677 or LOC100274532 [GRMZM2G352855] or GRMZM2G042677 or LOC100273525 [GRMZM2G061885] or GRMZM2G042677 or LOC103644849 [GRMZM2G058630] or GRMZM2G042677 or GRMZM2G082633 or GRMZM2G041369 or LOC103647285 [GRMZM2G044472] or GRMZM2G041369 or LOC100274532 [GRMZM2G352855] or GRMZM2G041369 or LOC100273525 [GRMZM2G061885] or GRMZM2G041369 or LOC103644849 [GRMZM2G058630] or GRMZM2G041369 or GRMZM2G082633 or LOC103647285 [GRMZM2G044472] or LOC100274532 [GRMZM2G352855] or LOC103647285 [GRMZM2G044472] or LOC100273525 [GRMZM2G061885] or LOC103647285 [GRMZM2G044472] or LOC103644849 [GRMZM2G058630] or LOC103647285 [GRMZM2G044472] or GRMZM2G082633 or LOC100274532 [GRMZM2G352855] or LOC100273525 [GRMZM2G061885] or LOC100274532 [GRMZM2G352855] or LOC103644849 [GRMZM2G058630] or LOC100274532 [GRMZM2G352855] or GRMZM2G082633 or LOC100273525 [GRMZM2G061885] or LOC103644849 [GRMZM2G058630] or LOC100273525 [GRMZM2G061885] or GRMZM2G082633 or LOC103644849 [GRMZM2G058630] or GRMZM2G082633

88. Acyl-CoA 1-acyl-sn-glycero-3-phosphocholine O-acyltransferase
   Acyl-CoA + 1-Acyl-Sn-Glycero-3-Phosphocholine -> CoA + Phosphatidylcholine  ( Bundle sheath cytosol)
   Genes: LOC100193648 [GRMZM2G096010]

89. Acyl-CoA 2-acyl-sn-glycero-3-phosphocholine O-acyltransferase
   Acyl-CoA + 2-Acyl-Sn-Glycero-3-Phosphocholine -> CoA + Phosphatidylcholine  ( Mesophyll cytosol)

90. Phosphatidylcholine phosphatidohydrolase
   H2O + Phosphatidylcholine -> L-Phosphatidate + Choline  ( Mesophyll cytosol)
   Genes: LOC103647433 [GRMZM2G159125] or LOC100501678 [GRMZM2G133943] or LOC103630236 [GRMZM2G066485] or LOC100280155 [GRMZM2G061969] or LOC100217111 [GRMZM2G140811] or LOC103647629 [GRMZM2G108912] or LOC100279815 [GRMZM2G442551] or GRMZM2G019029 or LOC100272416 [GRMZM2G343588] or GRMZM2G158008 or LOC103630082 [GRMZM2G043340] or LOC103630082 [GRMZM2G438378] or LOC103626543 [GRMZM5G865943] or LOC542702 [PLD1] or LOC103647321 [GRMZM2G145944] or LOC103630917 [GRMZM2G312438] or LOC100280265 [GRMZM2G179792]

91. Acyl-CoA 1-acyl-sn-glycero-3-phosphocholine O-acyltransferase
   Acyl-CoA + 1-Acyl-Sn-Glycero-3-Phosphocholine <-> CoA + Phosphatidylcholine  ( Mesophyll cytosol)
   Genes: LOC100193648 [GRMZM2G096010]

92. Phosphatidylcholine sterol O-acyltransferase
   Sterol + Phosphatidylcholine <-> 1-Acyl-Sn-Glycero-3-Phosphocholine + Steryl Ester  ( Mesophyll cytosol)
   Genes: LOC100284667 [GRMZM2G152895] or GRMZM2G088291 or LOC100284667 [GRMZM2G152895] or LOC100191489 [GRMZM2G095763] or LOC100284667 [GRMZM2G152895] or AC234154.1_FGP008 or LOC100284667 [GRMZM2G152895] or LOC100384378 [GRMZM2G376595] or LOC100284667 [GRMZM2G152895] or LOC103649606 [GRMZM2G035256] or LOC100284667 [GRMZM2G152895] or LOC100280003 [GRMZM2G034534] or LOC100284667 [GRMZM2G152895] or LOC100384087 [GRMZM2G007157] or LOC100284667 [GRMZM2G152895] or GRMZM2G042677 or LOC100284667 [GRMZM2G152895] or GRMZM2G041369 or LOC100284667 [GRMZM2G152895] or LOC103647285 [GRMZM2G044472] or LOC100284667 [GRMZM2G152895] or LOC100274532 [GRMZM2G352855] or LOC100284667 [GRMZM2G152895] or LOC100273525 [GRMZM2G061885] or LOC100284667 [GRMZM2G152895] or LOC103644849 [GRMZM2G058630] or LOC100284667 [GRMZM2G152895] or GRMZM2G082633 or GRMZM2G088291 or LOC100191489 [GRMZM2G095763] or GRMZM2G088291 or AC234154.1_FGP008 or GRMZM2G088291 or LOC100384378 [GRMZM2G376595] or GRMZM2G088291 or LOC103649606 [GRMZM2G035256] or GRMZM2G088291 or LOC100280003 [GRMZM2G034534] or GRMZM2G088291 or LOC100384087 [GRMZM2G007157] or GRMZM2G088291 or GRMZM2G042677 or GRMZM2G088291 or GRMZM2G041369 or GRMZM2G088291 or LOC103647285 [GRMZM2G044472] or GRMZM2G088291 or LOC100274532 [GRMZM2G352855] or GRMZM2G088291 or LOC100273525 [GRMZM2G061885] or GRMZM2G088291 or LOC103644849 [GRMZM2G058630] or GRMZM2G088291 or GRMZM2G082633 or LOC100191489 [GRMZM2G095763] or AC234154.1_FGP008 or LOC100191489 [GRMZM2G095763] or LOC100384378 [GRMZM2G376595] or LOC100191489 [GRMZM2G095763] or LOC103649606 [GRMZM2G035256] or LOC100191489 [GRMZM2G095763] or LOC100280003 [GRMZM2G034534] or LOC100191489 [GRMZM2G095763] or LOC100384087 [GRMZM2G007157] or LOC100191489 [GRMZM2G095763] or GRMZM2G042677 or LOC100191489 [GRMZM2G095763] or GRMZM2G041369 or LOC100191489 [GRMZM2G095763] or LOC103647285 [GRMZM2G044472] or LOC100191489 [GRMZM2G095763] or LOC100274532 [GRMZM2G352855] or LOC100191489 [GRMZM2G095763] or LOC100273525 [GRMZM2G061885] or LOC100191489 [GRMZM2G095763] or LOC103644849 [GRMZM2G058630] or LOC100191489 [GRMZM2G095763] or GRMZM2G082633 or AC234154.1_FGP008 or LOC100384378 [GRMZM2G376595] or AC234154.1_FGP008 or LOC103649606 [GRMZM2G035256] or AC234154.1_FGP008 or LOC100280003 [GRMZM2G034534] or AC234154.1_FGP008 or LOC100384087 [GRMZM2G007157] or AC234154.1_FGP008 or GRMZM2G042677 or AC234154.1_FGP008 or GRMZM2G041369 or AC234154.1_FGP008 or LOC103647285 [GRMZM2G044472] or AC234154.1_FGP008 or LOC100274532 [GRMZM2G352855] or AC234154.1_FGP008 or LOC100273525 [GRMZM2G061885] or AC234154.1_FGP008 or LOC103644849 [GRMZM2G058630] or AC234154.1_FGP008 or GRMZM2G082633 or LOC100384378 [GRMZM2G376595] or LOC103649606 [GRMZM2G035256] or LOC100384378 [GRMZM2G376595] or LOC100280003 [GRMZM2G034534] or LOC100384378 [GRMZM2G376595] or LOC100384087 [GRMZM2G007157] or LOC100384378 [GRMZM2G376595] or GRMZM2G042677 or LOC100384378 [GRMZM2G376595] or GRMZM2G041369 or LOC100384378 [GRMZM2G376595] or LOC103647285 [GRMZM2G044472] or LOC100384378 [GRMZM2G376595] or LOC100274532 [GRMZM2G352855] or LOC100384378 [GRMZM2G376595] or LOC100273525 [GRMZM2G061885] or LOC100384378 [GRMZM2G376595] or LOC103644849 [GRMZM2G058630] or LOC100384378 [GRMZM2G376595] or GRMZM2G082633 or LOC103649606 [GRMZM2G035256] or LOC100280003 [GRMZM2G034534] or LOC103649606 [GRMZM2G035256] or LOC100384087 [GRMZM2G007157] or LOC103649606 [GRMZM2G035256] or GRMZM2G042677 or LOC103649606 [GRMZM2G035256] or GRMZM2G041369 or LOC103649606 [GRMZM2G035256] or LOC103647285 [GRMZM2G044472] or LOC103649606 [GRMZM2G035256] or LOC100274532 [GRMZM2G352855] or LOC103649606 [GRMZM2G035256] or LOC100273525 [GRMZM2G061885] or LOC103649606 [GRMZM2G035256] or LOC103644849 [GRMZM2G058630] or LOC103649606 [GRMZM2G035256] or GRMZM2G082633 or LOC100280003 [GRMZM2G034534] or LOC100384087 [GRMZM2G007157] or LOC100280003 [GRMZM2G034534] or GRMZM2G042677 or LOC100280003 [GRMZM2G034534] or GRMZM2G041369 or LOC100280003 [GRMZM2G034534] or LOC103647285 [GRMZM2G044472] or LOC100280003 [GRMZM2G034534] or LOC100274532 [GRMZM2G352855] or LOC100280003 [GRMZM2G034534] or LOC100273525 [GRMZM2G061885] or LOC100280003 [GRMZM2G034534] or LOC103644849 [GRMZM2G058630] or LOC100280003 [GRMZM2G034534] or GRMZM2G082633 or LOC100384087 [GRMZM2G007157] or GRMZM2G042677 or LOC100384087 [GRMZM2G007157] or GRMZM2G041369 or LOC100384087 [GRMZM2G007157] or LOC103647285 [GRMZM2G044472] or LOC100384087 [GRMZM2G007157] or LOC100274532 [GRMZM2G352855] or LOC100384087 [GRMZM2G007157] or LOC100273525 [GRMZM2G061885] or LOC100384087 [GRMZM2G007157] or LOC103644849 [GRMZM2G058630] or LOC100384087 [GRMZM2G007157] or GRMZM2G082633 or GRMZM2G042677 or GRMZM2G041369 or GRMZM2G042677 or LOC103647285 [GRMZM2G044472] or GRMZM2G042677 or LOC100274532 [GRMZM2G352855] or GRMZM2G042677 or LOC100273525 [GRMZM2G061885] or GRMZM2G042677 or LOC103644849 [GRMZM2G058630] or GRMZM2G042677 or GRMZM2G082633 or GRMZM2G041369 or LOC103647285 [GRMZM2G044472] or GRMZM2G041369 or LOC100274532 [GRMZM2G352855] or GRMZM2G041369 or LOC100273525 [GRMZM2G061885] or GRMZM2G041369 or LOC103644849 [GRMZM2G058630] or GRMZM2G041369 or GRMZM2G082633 or LOC103647285 [GRMZM2G044472] or LOC100274532 [GRMZM2G352855] or LOC103647285 [GRMZM2G044472] or LOC100273525 [GRMZM2G061885] or LOC103647285 [GRMZM2G044472] or LOC103644849 [GRMZM2G058630] or LOC103647285 [GRMZM2G044472] or GRMZM2G082633 or LOC100274532 [GRMZM2G352855] or LOC100273525 [GRMZM2G061885] or LOC100274532 [GRMZM2G352855] or LOC103644849 [GRMZM2G058630] or LOC100274532 [GRMZM2G352855] or GRMZM2G082633 or LOC100273525 [GRMZM2G061885] or LOC103644849 [GRMZM2G058630] or LOC100273525 [GRMZM2G061885] or GRMZM2G082633 or LOC103644849 [GRMZM2G058630] or GRMZM2G082633

93. CDP-choline 1,2-diacyl-sn-glycerol cholinephosphotransferase
   CMP + Phosphatidylcholine -> Diacylglycerol + CDP-Choline  ( Mesophyll plastid)
   Genes: LOC100285552 [GRMZM2G466281]

94. CDP-choline 1,2-diacyl-sn-glycerol cholinephosphotransferase
   CMP + Phosphatidylcholine -> Diacylglycerol + CDP-Choline  ( Mesophyll plasma membrane)
   Genes: LOC100285552 [GRMZM2G466281]

95. S-Adenosyl-L-methionine ethanolamine-phosphate N-methyltransferase
   S-Adenosyl-L-Methionine + Ethanolamine Phosphate -> Adenosyl-Homo-Cys + N-Methylethanolamine Phosphate  ( Bundle sheath cytosol)
   Genes: LOC100282545 [GRMZM2G060886] or LOC100383478 [GRMZM2G170400] or LOC100282545 [GRMZM2G060886] or LOC103651303 [GRMZM2G122296] or LOC100383478 [GRMZM2G170400] or LOC103651303 [GRMZM2G122296]

96. S-Adenosyl-L-methionine methylethanolamine phosphate N-methyltransferase
   S-Adenosyl-L-Methionine + N-Methylethanolamine Phosphate -> Adenosyl-Homo-Cys + Phosphodimethylethanolamine  ( Bundle sheath cytosol)
   Genes: LOC100282545 [GRMZM2G060886] or LOC100383478 [GRMZM2G170400] or LOC100282545 [GRMZM2G060886] or LOC103651303 [GRMZM2G122296] or LOC100383478 [GRMZM2G170400] or LOC103651303 [GRMZM2G122296]

97. S-Adenosyl-L-methionine phosphodimethylethanolamine N-methyltransferase
   S-Adenosyl-L-Methionine + Phosphodimethylethanolamine -> Adenosyl-Homo-Cys + Choline Phosphate  ( Bundle sheath cytosol)
   Genes: LOC100282545 [GRMZM2G060886] or LOC100383478 [GRMZM2G170400] or LOC100282545 [GRMZM2G060886] or LOC103651303 [GRMZM2G122296] or LOC100383478 [GRMZM2G170400] or LOC103651303 [GRMZM2G122296]

98. CDPethanolamine 1,2-diacylglycerol ethanolaminephosphotransferase
   Diacylglycerol + CDP-Ethanolamine -> L-1-Phosphatidyl-Ethanolamine + CMP  ( Bundle sheath mitochondria)
   Genes: LOC100285552 [GRMZM2G466281]

99. Phosphatidylethanolamine phosphatidohydrolase
   H2O + L-1-Phosphatidyl-Ethanolamine -> L-Phosphatidate + Ethanol-Amine  ( Bundle sheath mitochondria)
   Genes: LOC103647433 [GRMZM2G159125] or LOC100501678 [GRMZM2G133943] or LOC103647433 [GRMZM2G159125] or LOC103630236 [GRMZM2G066485] or LOC103647433 [GRMZM2G159125] or LOC100280155 [GRMZM2G061969] or LOC100501678 [GRMZM2G133943] or LOC103630236 [GRMZM2G066485] or LOC100501678 [GRMZM2G133943] or LOC100280155 [GRMZM2G061969] or LOC103630236 [GRMZM2G066485] or LOC100280155 [GRMZM2G061969]

100. CDPethanolamine 1,2-diacylglycerol ethanolaminephosphotransferase
   Diacylglycerol + CDP-Ethanolamine -> CMP + L-1-Phosphatidyl-Ethanolamine  ( Bundle sheath plastid)
   Genes: LOC100285552 [GRMZM2G466281]

101. Phosphatidylethanolamine phosphatidohydrolase
   H2O + L-1-Phosphatidyl-Ethanolamine -> L-Phosphatidate + Ethanol-Amine  ( Bundle sheath plastid)
   Genes: LOC103647433 [GRMZM2G159125] or LOC100501678 [GRMZM2G133943] or LOC103647433 [GRMZM2G159125] or LOC103630236 [GRMZM2G066485] or LOC103647433 [GRMZM2G159125] or LOC100280155 [GRMZM2G061969] or LOC100501678 [GRMZM2G133943] or LOC103630236 [GRMZM2G066485] or LOC100501678 [GRMZM2G133943] or LOC100280155 [GRMZM2G061969] or LOC103630236 [GRMZM2G066485] or LOC100280155 [GRMZM2G061969]

102. Phsophatidyl-L-serine carboxy-lyase
   CO2 + L-1-Phosphatidyl-Ethanolamine -> H+ + L-1-Phosphatidyl-Serine  ( Bundle sheath plastid)
   Genes: LOC100275554 [GRMZM2G133885] or LOC103644552 [GRMZM2G001814]

103. CDPethanolamine 1,2-diacylglycerol ethanolaminephosphotransferase
   Diacylglycerol + CDP-Ethanolamine -> L-1-Phosphatidyl-Ethanolamine + CMP  ( Bundle Sheath Peroxisome)
   Genes: LOC100285552 [GRMZM2G466281]

104. Phosphatidylethanolamine phosphatidohydrolase
   H2O + L-1-Phosphatidyl-Ethanolamine -> L-Phosphatidate + Ethanol-Amine  ( Bundle Sheath Peroxisome)
   Genes: LOC103647433 [GRMZM2G159125] or LOC100501678 [GRMZM2G133943] or LOC103647433 [GRMZM2G159125] or LOC103630236 [GRMZM2G066485] or LOC103647433 [GRMZM2G159125] or LOC100280155 [GRMZM2G061969] or LOC100501678 [GRMZM2G133943] or LOC103630236 [GRMZM2G066485] or LOC100501678 [GRMZM2G133943] or LOC100280155 [GRMZM2G061969] or LOC103630236 [GRMZM2G066485] or LOC100280155 [GRMZM2G061969]

105. CDPethanolamine 1,2-diacylglycerol ethanolaminephosphotransferase
   Diacylglycerol + CDP-Ethanolamine -> L-1-Phosphatidyl-Ethanolamine + CMP  ( Mesophyll mitochondria)
   Genes: LOC100285552 [GRMZM2G466281]

106. Phosphatidylethanolamine phosphatidohydrolase
   H2O + L-1-Phosphatidyl-Ethanolamine -> L-Phosphatidate + Ethanol-Amine  ( Mesophyll mitochondria)
   Genes: LOC103647433 [GRMZM2G159125] or LOC100501678 [GRMZM2G133943] or LOC103647433 [GRMZM2G159125] or LOC103630236 [GRMZM2G066485] or LOC103647433 [GRMZM2G159125] or LOC100280155 [GRMZM2G061969] or LOC100501678 [GRMZM2G133943] or LOC103630236 [GRMZM2G066485] or LOC100501678 [GRMZM2G133943] or LOC100280155 [GRMZM2G061969] or LOC103630236 [GRMZM2G066485] or LOC100280155 [GRMZM2G061969]

107. rxn06233
   NADP + 1-Acyl-Sn-Glycerol 3-Phosphate -> H+ + NADPH + Acylglycerone Phosphate  ( Bundle sheath cytosol)
   Genes: LOC103650303 [GRMZM2G403313]

108. rxn06233
   NADP + 1-Acyl-Sn-Glycerol 3-Phosphate -> H+ + NADPH + Acylglycerone Phosphate  ( Bundle sheath mitochondria)
   Genes: LOC103650303 [GRMZM2G403313]

109. rxn06233
   NADP + 1-Acyl-Sn-Glycerol 3-Phosphate -> H+ + NADPH + Acylglycerone Phosphate  ( Bundle sheath plastid)
   Genes: LOC103650303 [GRMZM2G403313]

110. rxn06233
   NADP + 1-Acyl-Sn-Glycerol 3-Phosphate -> H+ + NADPH + Acylglycerone Phosphate  ( Bundle Sheath Peroxisome)
   Genes: LOC103650303 [GRMZM2G403313]

111. rxn06233
   1-Acyl-Sn-Glycerol 3-Phosphate + NADP -> H+ + NADPH + Acylglycerone Phosphate  ( Mesophyll cytosol)
   Genes: LOC103650303 [GRMZM2G403313]

112. rxn06233
   NADP + 1-Acyl-Sn-Glycerol 3-Phosphate -> H+ + NADPH + Acylglycerone Phosphate  ( Mesophyll mitochondria)
   Genes: LOC103650303 [GRMZM2G403313]

113. rxn06233
   NADP + 1-Acyl-Sn-Glycerol 3-Phosphate -> H+ + NADPH + Acylglycerone Phosphate  ( Mesophyll plastid)
   Genes: LOC103650303 [GRMZM2G403313]

114. rxn06233
   1-Acyl-Sn-Glycerol 3-Phosphate + NADP -> H+ + NADPH + Acylglycerone Phosphate  ( Mesophyll plasma membrane)
   Genes: LOC103650303 [GRMZM2G403313]

115. CTP 2,3-bis-O-(geranylgeranyl)-sn-glycerol-1-phosphate cytidylyltransferase
   CTP + 2,3-Bis-O-(Geranylgeranyl)Glycerol 1-Phosphate <-> Diphosphate + CDP-2,3-Bis-O-(Geranylgeranyl)-Sn-Glycerol  ( Bundle sheath cytosol)

116. CTP 2,3-bis-O-(geranylgeranyl)-sn-glycerol-1-phosphate cytidylyltransferase
   CTP + 2,3-Bis-O-(Geranylgeranyl)Glycerol 1-Phosphate <-> Diphosphate + CDP-2,3-Bis-O-(Geranylgeranyl)-Sn-Glycerol  ( Mesophyll cytosol)